Pathway: Streptomycin biosynthesis - Streptomyces sp. VB1
KEGG pathway stvb00521
Organism: Streptomyces sp. VB1 (Prokaryotes > Bacteria > Actinomycetota > Streptomyces)
The steps and any description are KEGG's general ones. This genome's genes are matched to them by orthology.
Only part of this genome's gene assignments is listed here.
Class: Metabolism > Biosynthesis of other secondary metabolites

Streptomycin is an aminocyclitol-aminoglycoside antibiotic produced by Streptomyces griseus. Streptomycin consists of aminocyclitol (streptidine), 6-deoxyhexose (streptose), and N-methyl-L-glucosamine moieties, which are formed by independent biosynthetic pathways. All of the moieties are derived from D-glucose. The streptidine moiety is synthesized via myo-inositol, which is then oxidized at C-1 and transaminated to give scyllo-inosamine. After phosphorylation, the compound is transamidinated by arginine. The same procedure is repeated at the C-3 position. The streptose moiety is made from D-glucose via a dTDP-glucose pathway. The exact biosynthetic route for the N-methyl-L-glucosamine moiety is unknown, though the biosynthetic gene cluster have been proposed.

Reactions:
* D-Glucose 1-phosphate <=> D-Glucose 6-phosphate (R08639, EC 5.4.2.2). Catalysed by phosphoglucomutase: pgm (OH133_36825).
